One subsystem of filtered-Reactions.tbl (DriesClose/Validation-PaRMMoSaHN), a genome-scale metabolic model of an organism or community that the file does not name: 20 reactions and 5 genes.

1. Adenosine aminohydrolase, EC 3.5.4.4
   H2O + H+ + Adenosine => NH3 + Inosine  (cytosol)
   Genes: BCPNCO_15355

2. inosine:phosphate alpha-D-ribosyltransferase, EC 2.4.2.1
   Phosphate + Inosine <=> Ribose 1-phosphate + HYXN  (cytosol)
   Genes: BCPNCO_10610

3. IMP:diphosphate phospho-D-ribosyltransferase, EC 2.4.2.8
   PRPP + HYXN => PPi + H+ + IMP  (cytosol)
   Genes: BCPNCO_16360

4. Deoxyinosine:orthophosphate ribosyltransferase, EC 2.4.2.2, 2.4.2.4
   Phosphate + Deoxyinosine <=> HYXN + deoxyribose-1-phosphate  (cytosol)
   Genes: BCPNCO_08025 or BCPNCO_10610

5. Deoxyguanosine:orthophosphate ribosyltransferase, EC 2.4.2.2, 2.4.2.4
   Phosphate + Deoxyguanosine <=> Guanine + deoxyribose-1-phosphate  (cytosol)
   Genes: BCPNCO_08025 or BCPNCO_10610

6. GMP:diphosphate 5-phospho-alpha-D-ribosyltransferase, EC 2.4.2.8
   PRPP + Guanine => PPi + H+ + GMP  (cytosol)
   Genes: BCPNCO_11640 or BCPNCO_16360

7. guanosine:phosphate alpha-D-ribosyltransferase, EC 2.4.2.1
   Phosphate + Guanosine <=> Ribose 1-phosphate + Guanine  (cytosol)
   Genes: BCPNCO_10610

8. Adenosine:phosphate alpha-D-ribosyltransferase, EC 2.4.2.1
   Phosphate + Adenosine <=> Adenine + Ribose 1-phosphate  (cytosol)
   Genes: BCPNCO_10610

9. AMP:diphosphate phospho-D-ribosyltransferase, EC 2.4.2.8
   PRPP + Adenine => PPi + H+ + AMP  (cytosol)
   Genes: BCPNCO_11640 or BCPNCO_16360

10. Deoxyadenosine:orthophosphate ribosyltransferase, EC 2.4.2.1
   Phosphate + Deoxyadenosine <=> Adenine + deoxyribose-1-phosphate  (cytosol)
   Genes: BCPNCO_10610

11. deoxyuridine:orthophosphate 2-deoxy-D-ribosyltransferase, EC 2.4.2.2, 2.4.2.4
   Phosphate + Deoxyuridine <=> Uracil + deoxyribose-1-phosphate  (cytosol)
   Genes: BCPNCO_08025 or BCPNCO_10610

12. purine-nucleoside:phosphate ribosyltransferase, EC 2.4.2.1
   Phosphate + Nebularine <=> Ribose 1-phosphate + Purine  (cytosol)
   Genes: BCPNCO_10610

13. N-Ribosylnicotinamide:orthophosphate ribosyltransferase, EC 2.4.2.1
   Phosphate + N-Ribosylnicotinamide => H+ + Ribose 1-phosphate + Nicotinamide  (cytosol)
   Genes: BCPNCO_10610

14. Nicotinate D-ribonucleoside:orthophosphate ribosyltransferase, EC 2.4.2.1
   Phosphate + Nicotinate D-ribonucleoside => H+ + Ribose 1-phosphate + Niacin  (cytosol)
   Genes: BCPNCO_10610

15. Xanthosine:orthophosphate ribosyltransferase, EC 2.4.2.1
   Phosphate + Xanthosine => Ribose 1-phosphate + XAN  (cytosol)
   Genes: BCPNCO_10610

16. XMP:pyrophosphate phosphoribosyltransferase, EC 2.4.2.8
   PRPP + XAN => PPi + H+ + XMP  (cytosol)
   Genes: BCPNCO_16360

17. Deoxyadenosine aminohydrolase, EC 3.5.4.4
   H2O + H+ + Deoxyadenosine => NH3 + Deoxyinosine  (cytosol)
   Genes: BCPNCO_15355

18. 6-thioinosine 5'-monophosphate:diphosphate phospho-D-ribosyltransferase, EC 2.4.2.8
   PRPP + Mercaptopurine <=> PPi + 6-Thioinosine 5'-monophosphate  (cytosol)
   Genes: BCPNCO_16360

19. 6-methylthiopurine 5'-monophosphate ribonucleotide:diphosphate phospho-D-ribosyltransferase, EC 2.4.2.8
   PRPP + 6-Methylmercaptopurine => PPi + 6-Methylthioinosine-5'-monophosphate  (cytosol)
   Genes: BCPNCO_16360

20. 6-thioguanosine monophosphate:diphosphate phospho-D-ribosyltransferase, EC 2.4.2.8
   PRPP + Thioguanine <=> PPi + 6-Thioguanosine monophosphate  (cytosol)
   Genes: BCPNCO_16360

Subsystem: adenine and adenosine salvage III